One subsystem of EMBL GEMs Bacteroides propionicifaciens DSM 19291 JCM 14649, a genome-scale metabolic model of Bacteroides propionicifaciens DSM 19291 JCM 14649: 12 reactions and 11 genes.
The model file names no subsystems; reactions are grouped by the subsystem or pathway that their identifiers have in BiGG, VMH, KEGG or MetaCyc, so a group may be only a fragment of its pathway.

reaction | equation | compartment | EC | gene rule | PMID
2-dehydro-3-deoxy-phosphogluconate aldolase | 2-Dehydro-3-deoxy-D-gluconate 6-phosphate => Glyceraldehyde 3-phosphate + Pyruvate | cytosol | 4.1.2.55 | WP_018107958.1 or WP_025069651.1 | -
Transketolase | Alpha-D-Ribose 5-phosphate + D-Xylulose 5-phosphate <=> Glyceraldehyde 3-phosphate + Sedoheptulose 7-phosphate | cytosol | 2.2.1.1 | WP_018109462.1 | -
Transketolase | D-Erythrose 4-phosphate + D-Xylulose 5-phosphate <=> D-Fructose 6-phosphate + Glyceraldehyde 3-phosphate | cytosol | 2.2.1.1 | WP_018109462.1 | -
Phosphofructokinase (s7p) | ATP + Sedoheptulose 7-phosphate => ADP + H+ + Sedoheptulose 1,7-bisphosphate | cytosol | 2.7.1.11 | WP_018108298.1 | -
Sedoheptulose 1,7-bisphosphate D-glyceraldehyde-3-phosphate-lyase | Sedoheptulose 1,7-bisphosphate <=> Dihydroxyacetone phosphate + D-Erythrose 4-phosphate | cytosol | 4.1.2.13 | - | -
Glucose 6-phosphate dehydrogenase | D-Glucose 6-phosphate + Nicotinamide adenine dinucleotide phosphate <=> 6-phospho-D-glucono-1,5-lactone + H+ + Nicotinamide adenine dinucleotide phosphate - reduced | cytosol | 1.1.1.49 | WP_025069606.1 | -
6-phosphogluconolactonase | 6-phospho-D-glucono-1,5-lactone + H2O => 6-Phospho-D-gluconate + H+ | cytosol | 3.1.1.31 | WP_018109145.1 or WP_018109682.1 | -
Phosphogluconate dehydrogenase | 6-Phospho-D-gluconate + Nicotinamide adenine dinucleotide phosphate => CO2 + Nicotinamide adenine dinucleotide phosphate - reduced + D-Ribulose 5-phosphate | cytosol | 1.1.1.44 | WP_018109684.1 | -
Ribulose 5-phosphate 3-epimerase | D-Ribulose 5-phosphate <=> D-Xylulose 5-phosphate | cytosol | 5.1.3.1 | WP_018108334.1 | -
Ribose-5-phosphate isomerase | Alpha-D-Ribose 5-phosphate <=> D-Ribulose 5-phosphate | cytosol | 5.3.1.6 | WP_018109463.1 | -
Glucose 6 phosphate isomerase | D-Glucose 6-phosphate <=> Beta D glucose 6 phosphate | cytosol | 5.3.1.9 | WP_018108412.1 | -
Beta-D-Glucose-6-phosphate NADP+ 1-oxoreductase | Nicotinamide adenine dinucleotide phosphate + Beta D glucose 6 phosphate => 6-phospho-D-glucono-1,5-lactone + H+ + Nicotinamide adenine dinucleotide phosphate - reduced | cytosol | 1.1.1.49 | WP_025069606.1 | -

Subsystem: Pentose phosphate pathway